One subsystem of Ochrobactrum_A_rhizosphaerae_MAG_01__testmultiplegenomes.RAST.fbamodel (TheMEMOLab/SalmonMicrobialGenomeAtlas_SMGA), a genome-scale metabolic model of an organism or community that the file does not name: 65 reactions and 57 genes.
The model file names no subsystems; reactions are grouped by the subsystem or pathway that their identifiers have in BiGG, VMH, KEGG or MetaCyc, so a group may be only a fragment of its pathway.

reaction | equation | compartment | EC | gene rule | PMID
ATP:AMP phosphotransferase | ATP + AMP + H+ <-> 2 ADP | cytosol_0 | 2.7.4.3 | Ochrobactrum_A_rhizosphaerae_MAG_01__testmultiplegenomes.RAST.CDS.446 | -
ATP:sulfate adenylyltransferase | ATP + Sulfate <-> PPi + APS | cytosol_0 | 2.7.7.4 | Ochrobactrum_A_rhizosphaerae_MAG_01__testmultiplegenomes.RAST.CDS.1704 or Ochrobactrum_A_rhizosphaerae_MAG_01__testmultiplegenomes.RAST.CDS.1705 | -
ATP:adenylylsulfate 3'-phosphotransferase | ATP + APS -> ADP + 3-phosphoadenylylsulfate + H+ | cytosol_0 | 2.7.1.25 | Ochrobactrum_A_rhizosphaerae_MAG_01__testmultiplegenomes.RAST.CDS.1705 | -
XTP pyrophosphohydrolase | H2O + XTP -> PPi + 2 H+ + XMP | cytosol_0 | 3.6.1.-, 3.6.1.19, 3.6.1.66 | Ochrobactrum_A_rhizosphaerae_MAG_01__testmultiplegenomes.RAST.CDS.2052 | -
Xanthosine-5'-phosphate:L-glutamine amido-ligase (AMP-forming) | H2O + ATP + L-Glutamine + XMP -> PPi + AMP + L-Glutamate + 3 H+ + GMP | cytosol_0 | 6.3.5.2 | (Ochrobactrum_A_rhizosphaerae_MAG_01__testmultiplegenomes.RAST.CDS.327 or Ochrobactrum_A_rhizosphaerae_MAG_01__testmultiplegenomes.RAST.CDS.3811) or (Ochrobactrum_A_rhizosphaerae_MAG_01__testmultiplegenomes.RAST.CDS.327 or Ochrobactrum_A_rhizosphaerae_MAG_01__testmultiplegenomes.RAST.CDS.3811) | -
Guanosine 5'-monophosphate phosphohydrolase | H2O + GMP -> Phosphate + Guanosine | cytosol_0 | 3.1.3.5 | Ochrobactrum_A_rhizosphaerae_MAG_01__testmultiplegenomes.RAST.CDS.4093 or (Ochrobactrum_A_rhizosphaerae_MAG_01__testmultiplegenomes.RAST.CDS.2463 or Ochrobactrum_A_rhizosphaerae_MAG_01__testmultiplegenomes.RAST.CDS.3732) | -
Xanthosine 5'-phosphate phosphohydrolase | H2O + XMP -> Phosphate + Xanthosine | cytosol_0 | 3.1.3.5 | Ochrobactrum_A_rhizosphaerae_MAG_01__testmultiplegenomes.RAST.CDS.4093 or (Ochrobactrum_A_rhizosphaerae_MAG_01__testmultiplegenomes.RAST.CDS.2463 or Ochrobactrum_A_rhizosphaerae_MAG_01__testmultiplegenomes.RAST.CDS.3732) | -
IMP:NAD+ oxidoreductase | H2O + NAD + IMP <-> NADH + H+ + XMP | cytosol_0 | 1.1.1.205 | Ochrobactrum_A_rhizosphaerae_MAG_01__testmultiplegenomes.RAST.CDS.3817 | -
guanosine 3 5 bisdiphosphate 3 diphosphohydrolase | H2O + Guanosine 3',5'-bis(diphosphate) -> PPi + GDP | cytosol_0 | 3.1.7.2 | Ochrobactrum_A_rhizosphaerae_MAG_01__testmultiplegenomes.RAST.CDS.1906 or Ochrobactrum_A_rhizosphaerae_MAG_01__testmultiplegenomes.RAST.CDS.662 | -
AMP phosphoribohydrolase | H2O + AMP <-> ribose-5-phosphate + Adenine | cytosol_0 | 3.2.2.4 | Ochrobactrum_A_rhizosphaerae_MAG_01__testmultiplegenomes.RAST.CDS.1099 | -
Adenine aminohydrolase | H2O + H+ + Adenine -> NH3 + HYXN | cytosol_0 | 3.5.4.2 | Ochrobactrum_A_rhizosphaerae_MAG_01__testmultiplegenomes.RAST.CDS.3666 | -
IMP diphosphate phospho D ribosyltransferase | PRPP + HYXN -> PPi + H+ + IMP | cytosol_0 | 2.4.2.8 | Ochrobactrum_A_rhizosphaerae_MAG_01__testmultiplegenomes.RAST.CDS.1406 | -
IMP:L-aspartate ligase (GDP-forming) | GTP + L-Aspartate + IMP -> Phosphate + GDP + 2 H+ + Adenylosuccinate | cytosol_0 | 6.3.4.4 | Ochrobactrum_A_rhizosphaerae_MAG_01__testmultiplegenomes.RAST.CDS.2591 | -
N6 1 2 dicarboxyethylAMP AMP lyase fumarate forming | Adenylosuccinate <-> AMP + Fumarate | cytosol_0 | 4.3.2.2 | Ochrobactrum_A_rhizosphaerae_MAG_01__testmultiplegenomes.RAST.CDS.3112 or Ochrobactrum_A_rhizosphaerae_MAG_01__testmultiplegenomes.RAST.CDS.3112 | -
1 5 Phosphoribosyl 5 amino 4 N succinocarboxamide imidazole AMP lyase | SAICAR <-> H+ + Fumarate + AICAR | cytosol_0 | 4.3.2.2 | Ochrobactrum_A_rhizosphaerae_MAG_01__testmultiplegenomes.RAST.CDS.3112 | -
1 5 Phosphoribosyl 5 amino 4 imidazolecarboxamide pyrophosphate phosphoribosyltransferase | PPi + H+ + AICAR <-> PRPP + 5-Amino-4-imidazolecarboxyamide | cytosol_0 | 2.4.2.7 | Ochrobactrum_A_rhizosphaerae_MAG_01__testmultiplegenomes.RAST.CDS.1297 | -
AMP diphosphate phospho D ribosyltransferase | PRPP + Adenine -> PPi + AMP + H+ | cytosol_0 | 2.4.2.7, 2.4.2.8 | Ochrobactrum_A_rhizosphaerae_MAG_01__testmultiplegenomes.RAST.CDS.1297 | -
5 phosphoribosylamine diphosphate phospho alpha D ribosyltransferase glutamate amidating | H2O + L-Glutamine + PRPP -> PPi + L-Glutamate + H+ + 5-Phosphoribosylamine | cytosol_0 | 2.4.2.14 | Ochrobactrum_A_rhizosphaerae_MAG_01__testmultiplegenomes.RAST.CDS.1055 | -
GMP diphosphate 5 phospho alpha D ribosyltransferase | PRPP + Guanine -> PPi + H+ + GMP | cytosol_0 | 2.4.2.22, 2.4.2.7, 2.4.2.8 | Ochrobactrum_A_rhizosphaerae_MAG_01__testmultiplegenomes.RAST.CDS.1406 or Ochrobactrum_A_rhizosphaerae_MAG_01__testmultiplegenomes.RAST.CDS.1581 | -
XMP:pyrophosphate phosphoribosyltransferase | PRPP + XAN -> PPi + H+ + XMP | cytosol_0 | 2.4.2.22, 2.4.2.8 | Ochrobactrum_A_rhizosphaerae_MAG_01__testmultiplegenomes.RAST.CDS.1581 | -
10 Formyltetrahydrofolate 5 phosphoribosyl 5 amino 4 imidazolecarboxamide formyltransferase | 10-Formyltetrahydrofolate + AICAR <-> Tetrahydrofolate + FAICAR | cytosol_0 | 2.1.2.3 | Ochrobactrum_A_rhizosphaerae_MAG_01__testmultiplegenomes.RAST.CDS.2404 | -
10 Formyltetrahydrofolate 5 phosphoribosylglycinamide formyltransferase | 10-Formyltetrahydrofolate + GAR <-> H+ + Tetrahydrofolate + N-Formyl-GAR | cytosol_0 | 2.1.2.2 | Ochrobactrum_A_rhizosphaerae_MAG_01__testmultiplegenomes.RAST.CDS.3085 | -
5 Phosphoribosylformylglycinamide L glutamine amido ligase ADP forming | H2O + ATP + L-Glutamine + N-Formyl-GAR -> ADP + Phosphate + L-Glutamate + H+ + 5'-Phosphoribosylformylglycinamidine | cytosol_0 | 6.3.5.3 | Ochrobactrum_A_rhizosphaerae_MAG_01__testmultiplegenomes.RAST.CDS.776 and Ochrobactrum_A_rhizosphaerae_MAG_01__testmultiplegenomes.RAST.CDS.769 and Ochrobactrum_A_rhizosphaerae_MAG_01__testmultiplegenomes.RAST.CDS.770 | -
2 Formamido N1 5 phosphoribosylacetamidine cyclo ligase ADP forming | ATP + 5'-Phosphoribosylformylglycinamidine -> ADP + Phosphate + H+ + AIR | cytosol_0 | 6.3.3.1 | Ochrobactrum_A_rhizosphaerae_MAG_01__testmultiplegenomes.RAST.CDS.3086 | -
5 amino 1 5 phospho D ribosylimidazole carbon dioxide ligase ADP forming | ATP + H2CO3 + AIR -> ADP + Phosphate + H+ + 5-phosphoribosyl-5-carboxyaminoimidazole | cytosol_0 | 6.3.4.18 | Ochrobactrum_A_rhizosphaerae_MAG_01__testmultiplegenomes.RAST.CDS.739 | -
5-carboxyamino-1-(5-phospho-D-ribosyl)imidazole carboxymutase | 5-phosphoribosyl-5-carboxyaminoimidazole <-> 5'-Phosphoribosyl-4-carboxy-5-aminoimidazole | cytosol_0 | 5.4.99.18 | Ochrobactrum_A_rhizosphaerae_MAG_01__testmultiplegenomes.RAST.CDS.738 | -
1 5 Phosphoribosyl 5 amino 4 carboxyimidazole L aspartate ligase ADP forming | ATP + L-Aspartate + 5'-Phosphoribosyl-4-carboxy-5-aminoimidazole -> ADP + Phosphate + H+ + SAICAR | cytosol_0 | 6.3.2.6 | Ochrobactrum_A_rhizosphaerae_MAG_01__testmultiplegenomes.RAST.CDS.768 | -
IMP 1,2-hydrolase (decyclizing) | H2O + IMP <-> FAICAR | cytosol_0 | 2.1.2.3, 3.5.4.10 | Ochrobactrum_A_rhizosphaerae_MAG_01__testmultiplegenomes.RAST.CDS.2404 | -
Inosine 5'-monophosphate phosphohydrolase | H2O + IMP -> Phosphate + Inosine | cytosol_0 | 3.1.3.5, 3.1.3.99 | Ochrobactrum_A_rhizosphaerae_MAG_01__testmultiplegenomes.RAST.CDS.4093 or (Ochrobactrum_A_rhizosphaerae_MAG_01__testmultiplegenomes.RAST.CDS.3732 or Ochrobactrum_A_rhizosphaerae_MAG_01__testmultiplegenomes.RAST.CDS.2463) | -
Inosine ribohydrolase | H2O + Inosine <-> D-Ribose + HYXN | cytosol_0 | 3.2.2.1, 3.2.2.2, 3.2.2.8 | Ochrobactrum_A_rhizosphaerae_MAG_01__testmultiplegenomes.RAST.CDS.2950 | -
Adenosine ribohydrolase | H2O + Adenosine <-> D-Ribose + Adenine | cytosol_0 | 3.2.2.1, 3.2.2.7, 3.2.2.8 | Ochrobactrum_A_rhizosphaerae_MAG_01__testmultiplegenomes.RAST.CDS.2950 | -
hypoxanthine NAD plus oxidoreductase | H2O + NAD + HYXN <-> NADH + H+ + XAN | cytosol_0 | 1.17.1.4 | Ochrobactrum_A_rhizosphaerae_MAG_01__testmultiplegenomes.RAST.CDS.2673 or Ochrobactrum_A_rhizosphaerae_MAG_01__testmultiplegenomes.RAST.CDS.2674 or Ochrobactrum_A_rhizosphaerae_MAG_01__testmultiplegenomes.RAST.CDS.2674 | -
xanthine:NAD+ oxidoreductase | H2O + NAD + XAN -> NADH + H+ + Urate | cytosol_0 | 1.1.1.204, 1.17.1.4 | Ochrobactrum_A_rhizosphaerae_MAG_01__testmultiplegenomes.RAST.CDS.2674 and Ochrobactrum_A_rhizosphaerae_MAG_01__testmultiplegenomes.RAST.CDS.2673 and Ochrobactrum_A_rhizosphaerae_MAG_01__testmultiplegenomes.RAST.CDS.2674 | -
ATP GDP phosphotransferase | ATP + GDP <-> ADP + GTP | cytosol_0 | 2.7.4.6 | Ochrobactrum_A_rhizosphaerae_MAG_01__testmultiplegenomes.RAST.CDS.3070 | -
Adenosine 5'-monophosphate phosphohydrolase | H2O + AMP -> Phosphate + Adenosine | cytosol_0 | 3.1.3.5 | Ochrobactrum_A_rhizosphaerae_MAG_01__testmultiplegenomes.RAST.CDS.4093 | -
Adenosine aminohydrolase | H2O + H+ + Adenosine -> NH3 + Inosine | cytosol_0 | 3.5.4.4 | Ochrobactrum_A_rhizosphaerae_MAG_01__testmultiplegenomes.RAST.CDS.428 | -
ATP IDP phosphotransferase | ATP + IDP <-> ADP + ITP | cytosol_0 | 2.7.4.6 | Ochrobactrum_A_rhizosphaerae_MAG_01__testmultiplegenomes.RAST.CDS.3070 | -
Inosine 5'-triphosphate pyrophosphohydrolase | H2O + ITP -> PPi + 2 H+ + IMP | cytosol_0 | 3.6.1.-, 3.6.1.19, 3.6.1.8 | Ochrobactrum_A_rhizosphaerae_MAG_01__testmultiplegenomes.RAST.CDS.2052 | -
2 Deoxyadenosine 5 diphosphate oxidized thioredoxin 2 oxidoreductase | ADP + trdrd -> H2O + dADP + trdox | cytosol_0 | 1.17.4.1 | Ochrobactrum_A_rhizosphaerae_MAG_01__testmultiplegenomes.RAST.CDS.3186 and Ochrobactrum_A_rhizosphaerae_MAG_01__testmultiplegenomes.RAST.CDS.3187 and Ochrobactrum_A_rhizosphaerae_MAG_01__testmultiplegenomes.RAST.CDS.3185 | -
ATP dAMP phosphotransferase | ATP + H+ + dAMP <-> ADP + dADP | cytosol_0 | 2.7.4.11, 2.7.4.3 | Ochrobactrum_A_rhizosphaerae_MAG_01__testmultiplegenomes.RAST.CDS.446 | -
dATP pyruvate 2 O phosphotransferase | Pyruvate + dATP <-> Phosphoenolpyruvate + H+ + dADP | cytosol_0 | 2.7.1.40 | Ochrobactrum_A_rhizosphaerae_MAG_01__testmultiplegenomes.RAST.CDS.742 or Ochrobactrum_A_rhizosphaerae_MAG_01__testmultiplegenomes.RAST.CDS.193 | -
dGTP pyruvate 2 O phosphotransferase | Pyruvate + dGTP <-> Phosphoenolpyruvate + H+ + dGDP | cytosol_0 | 2.7.1.40 | Ochrobactrum_A_rhizosphaerae_MAG_01__testmultiplegenomes.RAST.CDS.742 or Ochrobactrum_A_rhizosphaerae_MAG_01__testmultiplegenomes.RAST.CDS.193 | -
ATP dGDP phosphotransferase | ATP + dGDP <-> ADP + dGTP | cytosol_0 | 2.7.4.6 | Ochrobactrum_A_rhizosphaerae_MAG_01__testmultiplegenomes.RAST.CDS.3070 | -
2 Deoxyguanosine 5 triphosphate diphosphohydrolase | H2O + dGTP -> PPi + 2 H+ + dGMP | cytosol_0 | 3.6.1.-, 3.6.1.19 | Ochrobactrum_A_rhizosphaerae_MAG_01__testmultiplegenomes.RAST.CDS.2622 | -
2'-Deoxyguanosine 5'-monophosphate phosphohydrolase | H2O + dGMP -> Phosphate + Deoxyguanosine | cytosol_0 | 3.1.3.5 | (Ochrobactrum_A_rhizosphaerae_MAG_01__testmultiplegenomes.RAST.CDS.2463 or Ochrobactrum_A_rhizosphaerae_MAG_01__testmultiplegenomes.RAST.CDS.3732) or Ochrobactrum_A_rhizosphaerae_MAG_01__testmultiplegenomes.RAST.CDS.4093 | -
ATP dADP phosphotransferase | ATP + dADP <-> ADP + dATP | cytosol_0 | 2.7.4.6 | Ochrobactrum_A_rhizosphaerae_MAG_01__testmultiplegenomes.RAST.CDS.3070 | -
GTP pyruvate 2 O phosphotransferase | Pyruvate + GTP -> GDP + Phosphoenolpyruvate + H+ | cytosol_0 | 2.7.1.40 | Ochrobactrum_A_rhizosphaerae_MAG_01__testmultiplegenomes.RAST.CDS.742 or Ochrobactrum_A_rhizosphaerae_MAG_01__testmultiplegenomes.RAST.CDS.193 | -
ATP GTP 3 diphosphotransferase | ATP + GTP -> AMP + 2 H+ + Guanosine 5'-triphosphate,3'-diphosphate | cytosol_0 | 2.7.6.5 | Ochrobactrum_A_rhizosphaerae_MAG_01__testmultiplegenomes.RAST.CDS.17 or Ochrobactrum_A_rhizosphaerae_MAG_01__testmultiplegenomes.RAST.CDS.662 | -
ATP diphosphate lyase cyclizing 3 5 cyclic AMP forming | ATP -> PPi + H+ + cAMP | cytosol_0 | 4.6.1.1 | Ochrobactrum_A_rhizosphaerae_MAG_01__testmultiplegenomes.RAST.CDS.3721 | -
Adenosine 3',5'-phosphate 5'-nucleotidohydrolase | H2O + cAMP <-> AMP + H+ | cytosol_0 | 3.1.4.17, 3.1.4.53 | Ochrobactrum_A_rhizosphaerae_MAG_01__testmultiplegenomes.RAST.CDS.3976 | -
Urea amidohydrolase | H2O + 2 H+ + Urea -> CO2 + 2 NH3 | cytosol_0 | 3.5.1.5 | (Ochrobactrum_A_rhizosphaerae_MAG_01__testmultiplegenomes.RAST.CDS.977 and Ochrobactrum_A_rhizosphaerae_MAG_01__testmultiplegenomes.RAST.CDS.978 and Ochrobactrum_A_rhizosphaerae_MAG_01__testmultiplegenomes.RAST.CDS.976 and Ochrobactrum_A_rhizosphaerae_MAG_01__testmultiplegenomes.RAST.CDS.983) or (Ochrobactrum_A_rhizosphaerae_MAG_01__testmultiplegenomes.RAST.CDS.979 and Ochrobactrum_A_rhizosphaerae_MAG_01__testmultiplegenomes.RAST.CDS.982 and Ochrobactrum_A_rhizosphaerae_MAG_01__testmultiplegenomes.RAST.CDS.980) | -
2',3'-Cyclic AMP 3'-nucleotidohydrolase | H2O + 2',3'-Cyclic AMP -> H+ + 3'-AMP | cytosol_0 | 3.1.4.16 | Ochrobactrum_A_rhizosphaerae_MAG_01__testmultiplegenomes.RAST.CDS.118 | -
2',3'-Cyclic GMP 3'-nucleotidohydrolase | H2O + 2',3'-Cyclic GMP -> H+ + Gp | cytosol_0 | 3.1.4.16 | Ochrobactrum_A_rhizosphaerae_MAG_01__testmultiplegenomes.RAST.CDS.118 | -
2'-Deoxyadenosine 5'-monophosphate phosphohydrolase | H2O + dAMP -> Phosphate + Deoxyadenosine | cytosol_0 | 3.1.3.5 | Ochrobactrum_A_rhizosphaerae_MAG_01__testmultiplegenomes.RAST.CDS.4093 or (Ochrobactrum_A_rhizosphaerae_MAG_01__testmultiplegenomes.RAST.CDS.3732 or Ochrobactrum_A_rhizosphaerae_MAG_01__testmultiplegenomes.RAST.CDS.2463) | -
Deoxyadenosine aminohydrolase | H2O + H+ + Deoxyadenosine -> NH3 + Deoxyinosine | cytosol_0 | 3.5.4.4 | Ochrobactrum_A_rhizosphaerae_MAG_01__testmultiplegenomes.RAST.CDS.428 | -
GTP diphosphohydrolase diphosphate forming | H2O + GTP -> PPi + 2 H+ + GMP | cytosol_0 | 3.6.1.19, 3.6.1.8 | Ochrobactrum_A_rhizosphaerae_MAG_01__testmultiplegenomes.RAST.CDS.2622 | -
2 Deoxyguanosine 5 diphosphate oxidized thioredoxin 2 oxidoreductase | GDP + trdrd -> H2O + dGDP + trdox | cytosol_0 | 1.17.4.1 | (Ochrobactrum_A_rhizosphaerae_MAG_01__testmultiplegenomes.RAST.CDS.3185 and Ochrobactrum_A_rhizosphaerae_MAG_01__testmultiplegenomes.RAST.CDS.3186 and Ochrobactrum_A_rhizosphaerae_MAG_01__testmultiplegenomes.RAST.CDS.3187) or Ochrobactrum_A_rhizosphaerae_MAG_01__testmultiplegenomes.RAST.CDS.878 | -
ATP diphosphohydrolase diphosphate forming | H2O + ATP -> PPi + AMP + 2 H+ | cytosol_0 | 3.6.1.8 | Ochrobactrum_A_rhizosphaerae_MAG_01__testmultiplegenomes.RAST.CDS.2622 | -
5-Hydroxyisourate amidohydrolase | H2O + 5-Hydroxyisourate -> H+ + 5-Hydroxy-2-oxo-4-ureido-2,5-dihydro-1H-imidazole-5-carboxylate | cytosol_0 | 3.5.2.17 | Ochrobactrum_A_rhizosphaerae_MAG_01__testmultiplegenomes.RAST.CDS.2675 | -
rxn04457 | 5-Hydroxy-2-oxo-4-ureido-2,5-dihydro-1H-imidazole-5-carboxylate -> CO2 + (R)-Allantoin | cytosol_0 | - | unknown gene | -
5-hydroxy-2-oxo-4-ureido-2,5-dihydro-1H-imidazole-5-carboxylate carboxy-lyase [(S)-allantoin-forming] | H+ + 5-Hydroxy-2-oxo-4-ureido-2,5-dihydro-1H-imidazole-5-carboxylate -> CO2 + (S)-(+)-allantoin | cytosol_0 | 4.1.1.97 | Ochrobactrum_A_rhizosphaerae_MAG_01__testmultiplegenomes.RAST.CDS.2676 | -
(S)(+)-Allantoin amidohydrolase | H2O + (S)-(+)-allantoin -> H+ + Allantoate | cytosol_0 | 3.5.2.5 | Ochrobactrum_A_rhizosphaerae_MAG_01__testmultiplegenomes.RAST.CDS.152 | -
Guanine aminohydrolase | H2O + H+ + Guanine -> NH3 + XAN | cytosol_0 | 3.5.4.3 | Ochrobactrum_A_rhizosphaerae_MAG_01__testmultiplegenomes.RAST.CDS.2856 or Ochrobactrum_A_rhizosphaerae_MAG_01__testmultiplegenomes.RAST.CDS.497 | -
ATP dIDP phosphotransferase | ATP + dIDP <-> ADP + dITP | cytosol_0 | 2.7.4.6 | Ochrobactrum_A_rhizosphaerae_MAG_01__testmultiplegenomes.RAST.CDS.3070 | -
2'-Deoxyinosine-5'-triphosphate pyrophosphohydrolase | H2O + dITP -> PPi + 2 H+ + dIMP | cytosol_0 | 3.6.1.-, 3.6.1.19 | Ochrobactrum_A_rhizosphaerae_MAG_01__testmultiplegenomes.RAST.CDS.2052 | -

Subsystem: Purine metabolism